ATP-driven transport in an organism or community that the file does not name
Subsystem of SRR9275259.asm1 (Gibbons-Lab/2021_microbiome_course_data), a genome-scale metabolic model of an organism or community that the file does not name. It holds 12 reactions and 13 genes.
The model file names no subsystems; reactions are grouped by the subsystem or pathway that their identifiers have in BiGG, VMH, KEGG or MetaCyc, so a group may be only a fragment of its pathway.

- L-Arginine [extracellular space] + ATP [cytosol] + H2O [cytosol] => ADP [cytosol] + L-Arginine [cytosol] + H+ [cytosol] + Phosphate [cytosol]. L-arginine transport via ABC system (EC 3.6.3.21), encoded by k141_1464_281 or k141_1464_284 or k141_1464_395 or k141_199_12 or (k141_1464_281 and k141_1464_282). Rhea 29879, 29880; MetaNetX MNXR95952.
- L-Asparagine [extracellular space] + ATP [cytosol] + H2O [cytosol] => ADP [cytosol] + L-Asparagine [cytosol] + H+ [cytosol] + Phosphate [cytosol]. L-asparagine transport via ABC system, encoded by k141_1464_281 or k141_1464_284 or k141_1464_395 or k141_199_12. MetaNetX MNXR96065.
- ATP [cytosol] + Glycine [extracellular space] + H2O [cytosol] => ADP [cytosol] + Glycine [cytosol] + H+ [cytosol] + Phosphate [cytosol]. Glycine transport via ABC system, encoded by k141_1464_281 or k141_1464_284 or k141_1464_395 or k141_199_12. MetaNetX MNXR100367.
- ATP [cytosol] + H2O [cytosol] + L-Lysine [extracellular space] => ADP [cytosol] + H+ [cytosol] + L-Lysine [cytosol] + Phosphate [cytosol]. L-lysine transport via ABC system (EC 3.6.3.21), encoded by k141_1464_281 or k141_1464_282 or k141_1464_284 or k141_1464_395 or k141_199_12. Rhea 29887, 29888; MetaNetX MNXR101265.
- ATP [cytosol] + H2O [cytosol] + Sodium [extracellular space] => ADP [cytosol] + H+ [cytosol] + Sodium [cytosol] + Phosphate [cytosol]. NAabc, encoded by k141_1527_25 or k141_946_2.
- ATP [cytosol] + H2O [cytosol] + Nitrate [extracellular space] => ADP [cytosol] + H+ [cytosol] + Nitrate [cytosol] + Phosphate [cytosol]. NO3abc, encoded by k141_598_171 or (k141_598_16 and k141_598_17).
- ATP [cytosol] + H2O [cytosol] + L-Phenylalanine [extracellular space] => ADP [cytosol] + H+ [cytosol] + L-Phenylalanine [cytosol] + Phosphate [cytosol]. PHEabc, encoded by k141_1464_281 or k141_1464_284 or k141_1464_395 or k141_199_12.
- ATP [cytosol] + H2O [cytosol] + Raffinose [extracellular space] => ADP [cytosol] + H+ [cytosol] + Phosphate [cytosol] + Raffinose [cytosol]. Raffinose transport via ABC system (import), encoded by k141_1643_86. MetaNetX MNXR103417.
- ATP [cytosol] + H2O [cytosol] + L-Serine [extracellular space] => ADP [cytosol] + H+ [cytosol] + Phosphate [cytosol] + L-Serine [cytosol]. L-serine transport via ABC system, encoded by k141_1464_281 or k141_1464_284 or k141_1464_395 or k141_199_12. MetaNetX MNXR104351.
- ATP [cytosol] + H2O [cytosol] + L-Threonine [extracellular space] => ADP [cytosol] + H+ [cytosol] + Phosphate [cytosol] + L-Threonine [cytosol]. L-threonine transport via ABC system, encoded by k141_1464_281 or k141_1464_284 or k141_1464_395 or k141_199_12 or (k141_1208_1 and k141_1208_2). MetaNetX MNXR104849.
- ATP [cytosol] + H2O [cytosol] + L-Tryptophan [extracellular space] => ADP [cytosol] + H+ [cytosol] + Phosphate [cytosol] + L-Tryptophan [cytosol]. TRPabc, encoded by k141_1464_281 or k141_1464_284 or k141_1464_395 or k141_199_12.
- ATP [cytosol] + H2O [cytosol] + L-Tyrosine [extracellular space] => ADP [cytosol] + H+ [cytosol] + Phosphate [cytosol] + L-Tyrosine [cytosol]. TYRabc, encoded by k141_1464_281 or k141_1464_284 or k141_1464_395 or k141_199_12.